One subsystem of Path2Models BMID000000142600, a genome-scale metabolic model of Bradyrhizobium oligotrophicum S58: 6 reactions and 5 genes.
The model assigns no subsystems; reactions are grouped by the KEGG pathway of their KEGG reaction, so a group may be only a fragment of its pathway. Arrows are two-way because the pipeline did not curate directions.

- H2O + (4R)-limonene 1beta,2beta-epoxide + NAD(+) <=> H(+) + NADH(2-) + dioxygen + (4R)-limonene in the intracellular. limonene 1,2-monooxygenase (EC 1.14.13.107), encoded by S58_RS35010 [S58_71450].
- H2O + (4R)-limonene 1beta,2beta-epoxide + NADP(+) <=> H(+) + dioxygen + NADPH + (4R)-limonene in the intracellular. limonene,NADPH:oxygen oxidoreductase (EC 1.14.13.107), encoded by S58_RS35010 [S58_71450].
- H2O + a (4S)-1,2-epoxymenth-8-ene + NAD(+) <=> H(+) + NADH(2-) + dioxygen + (4S)-limonene in the intracellular. (S)-limonene,NADH:oxygen oxidoreductase (EC 1.14.13.107), encoded by S58_RS35010 [S58_71450].
- H2O + NADP(+) + a (4S)-1,2-epoxymenth-8-ene <=> H(+) + dioxygen + NADPH + (4S)-limonene in the intracellular. (S)-limonene,NADPH:oxygen oxidoreductase (EC 1.14.13.107), encoded by S58_RS35010 [S58_71450].
- 3-Hydroxy-2,6-dimethyl-5-methylene-heptanoyl-CoA <=> trans-2-Methyl-5-isopropylhexa-2,5-dienoyl-CoA + H2O in the intracellular. trans-2-Methyl-5-isopropylhexa-2,5-dienoyl-CoA hydro-lyase (EC 4.2.1.17), encoded by S58_RS03610 [S58_07300] or S58_RS10435 [S58_21280] or S58_RS21920 [S58_44810] or S58_RS24265 [S58_49540].
- 3-Hydroxy-2,6-dimethyl-5-methylene-heptanoyl-CoA <=> cis-2-Methyl-5-isopropylhexa-2,5-dienoyl-CoA + H2O in the intracellular. cis-2-Methyl-5-isopropylhexa-2,5-dienoyl-CoA hydro-lyase (EC 4.2.1.17), encoded by S58_RS03610 [S58_07300] or S58_RS10435 [S58_21280] or S58_RS21920 [S58_44810] or S58_RS24265 [S58_49540].

Genes: S58_RS35010, S58_RS03610, S58_RS10435, S58_RS21920, S58_RS24265

Subsystem: Limonene and pinene degradation